B_longum_subsp_infantis (cdanielmachado/carveme_paper): genome-scale metabolic model of an organism or community that the file does not name
File B_longum_subsp_infantis.xml.gz in the GitHub repository cdanielmachado/carveme_paper.

The model has 1051 reactions, 796 metabolites and 484 genes. Metabolites by compartment: cytosol 554, extracellular space 137, periplasm 105.
The model file names no subsystems; reactions are grouped by the subsystem or pathway that their identifiers have in BiGG, VMH, KEGG or MetaCyc, so a group may be only a fragment of its pathway.

Subsystems (reactions, genes):
- Exchange and demand reactions: 138, 0
- Transport: 88, 61
- Transport, Inner Membrane: 76, 55
- Cofactor and Prosthetic Group Biosynthesis: 73, 52
- Cell Envelope Biosynthesis: 57, 27
- Alternate Carbon Metabolism: 57, 44
- Nucleotide Salvage Pathway: 55, 30
- Transport, Outer Membrane Porin: 46, 2
- Transport, extracellular: 33, 16
- Glycerophospholipid metabolism: 31, 7
- Methionine Metabolism: 21, 14
- Purine and Pyrimidine Biosynthesis: 20, 23
- Inorganic Ion Transport and Metabolism: 20, 11
- Glycolysis / Gluconeogenesis: 19, 21
- Tyrosine, Tryptophan, and Phenylalanine Metabolism: 19, 22
- Arginine and proline metabolism: 18, 14
- Valine, leucine, and isoleucine metabolism: 15, 11
- Reactions with no subsystem: 12, 9
- Folate Metabolism: 12, 8
- Lipids: 11, 0
- Threonine and Lysine Metabolism: 11, 14
- Cysteine Metabolism: 10, 10
- Histidine metabolism: 10, 9
- Citric Acid Cycle: 9, 7
- Pentose phosphate pathway: 8, 7
- Cell wall: 8, 0
- Pyruvate metabolism: 7, 7
- Membrane Lipid Metabolism: 7, 1
- Glycine and Serine Metabolism: 7, 9
- Oxidative Phosphorylation: 7, 8
- Fatty acid synthesis: 7, 0
- Murein Recycling: 6, 6
- Alanine and Aspartate Metabolism: 6, 9
- Polyprenyl Metabolism: 5, 2
- NAD Metabolism: 5, 2
- Methylglyoxal Metabolism: 4, 6
- Carbohydrates and related molecules: 4, 3
- Aromatic Compound degradation: 4, 0
- Galactose metabolism: 4, 4
- Xylan Metabolism: 4, 1
- Transport, Outer Membrane: 3, 1
- Fatty Acid Metabolism: 3, 0
- Glutamate metabolism: 3, 3
- Murein Biosynthesis: 3, 3
- Amino acids and related molecules: 3, 2
- Anaplerotic Reactions: 3, 4
- PHAs Metabolism: 2, 0
- Nucleotide Metabolism: 2, 2
- Glycerolipid metabolism: 2, 3
- Starch and sucrose metabolism: 2, 4
- Glycerolipid Synthesis: 2, 1
- Pyrimidine metabolism: 2, 1
- Secondary transporters: 2, 0
- Purine metabolism: 2, 1
- Folate biosynthesis: 2, 1
- Riboflavin metabolism: 2, 2
- Fatty Acid Degradation: 2, 0
- Fatty acid activation: 2, 2
- Glucan Metabolism: 2, 1
- Nitrogen metabolism: 2, 1
- Glycine, serine, alanine, and threonine metabolism: 2, 2
- Vitamins and Cofactor Biosynthesis: 2, 2
- Biomass and maintenance functions: 2, 2
- Amino Acid Metabolism: 2, 4
- TCA cycle: 2, 2
- Gluconeogenesis: 2, 0
- Respiration: 2, 2
- Sulfur metabolism: 2, 0
- Aminosugars metabolism: 1, 1
- Carbohydrate Metabolism: 1, 1
- Alternate Carbon, Butanediol Metabolism: 1, 0
- Pyruvate Met: 1, 1
- Nucleotides: 1, 1
- Coenzymes and prosthetic groups: 1, 1
- Purine metabolism (De novo): 1, 2
- Redox Metabolism: 1, 1
- Starch metabolism: 1, 1
- Cellulose Metabolism: 1, 0
- Teichoic acid biosynthesis: 1, 1
- DGLU transport: 1, 0
- Glyoxylate Metabolism: 1, 1
- Glycogen Metabolism: 1, 1
- Butanoate metabolism: 1, 1
- Tyrosine metabolism: 1, 1
- Central Metabolism: 1, 0
- Laminarine Metabolism: 1, 1
- Photosynthesis: 1, 1
- Inositol phosphate metabolism: 1, 0
- Nicotinate and nicotinamide metabolism: 1, 1
- Nucleotides and nucleic acids: 1, 1
- Raffinose Metabolism: 1, 2
- Alternate Carbon source: 1, 1
- Fructose and mannose metabolism: 1, 1
- Glycogen and sucrose metabolism: 1, 0
- Glyoxylate and dicarboxylate metabolism: 1, 0
- Oxidoreduction of electron transfer metabolites: 1, 0
- Phosphate and sulfur: 1, 1
- Cell wall biosynthesis: 1, 0
- Cofactor and Prosthetic Group Metabolism: 1, 2
- ATP-driven transport: 1, 5
- Nucleotide interconversion: 1, 0
- Thiamine metabolism: 1, 1
- Tryptophan metabolism: 1, 2

Biomass reaction Biomass reaction: 0.0002165 10-Formyltetrahydrofolate + 0.498716 L-Alanine + 0.0002165 S-Adenosyl-L-methionine + 0.28717 L-Arginine + 0.234029 L-Asparagine + 0.234029 L-Aspartate + 52.5472 ATP + 0.00505328 Calcium + 0.00505328 Chloride + 0.00055921 Coenzyme A + 9.70851e-05 Co2+ + 0.129616 CTP + 0.000688333 Cu2+ + 0.0889105 L-Cysteine + 0.0254033 DATP + 0.0262295 DCTP + 0.0262295 DGTP + 0.0254033 DTTP + 0.0002165 Flavin adenine dinucleotide oxidized + 0.00651927 Fe2+ + 0.00758041 Fe3+ + 0.255489 L-Glutamine + 0.255489 L-Glutamate + 0.59478 Glycine + 0.000970851 Glycerol teichoic acid n45 unlinked unsubstituted + 0.000970851 Glycerol teichoic acid n45 unlinked D ala substituted + 0.000970851 Glycerol teichoic acid n45 unlinked glucose substituted + 0.208826 GTP + 47.1848 H2O + 0.0919765 L-Histidine + 0.28206 L-Isoleucine + 0.189503 Potassium + 0.437399 L-Leucine + 4.85426e-05 Lipoteichoic acid n24 linked glucose substituted + 4.85426e-05 Lipoteichoic acid n24 linked N acetyl D glucosamine + 4.85426e-05 Lipoteichoic acid n24 linked D alanine substituted + 4.85426e-05 Lipoteichoic acid n24 linked unsubstituted + 0.333158 L-Lysine + 0.149206 L-Methionine + 0.00842213 Magnesium + 0.0002165 5,10-Methylenetetrahydrofolate + 0.000670858 Mn2+ + 9.70851e-05 Menaquinol 8 + 0.00177763 Nicotinamide adenine dinucleotide + 0.00043397 Nicotinamide adenine dinucleotide phosphate + 0.00970851 Peptidoglycan subunit of Bacillus subtilis + 0.179865 L-Phenylalanine + 0.214611 L-Proline + 0.0002165 Pyridoxal 5'-phosphate + 0.0002165 Riboflavin + 0.209502 L-Serine + 0.00421155 Sulfate + 0.0002165 5,6,7,8-Tetrahydrofolate + 0.0002165 Thiamine diphosphate + 0.246292 L-Threonine + 0.0551861 L-Tryptophan + 0.133876 L-Tyrosine + 0.139904 UTP + 0.410827 L-Valine + 0.00033106 Zinc => 52.3774 ADP + 52.3774 H+ + 52.3732 Phosphate + 0.751345 Diphosphate